One subsystem of SRR9205943.asm1 (Gibbons-Lab/2021_microbiome_course_data), a genome-scale metabolic model of an organism or community that the file does not name: 7 reactions and 4 genes.
The model file names no subsystems; reactions are grouped by the subsystem or pathway that their identifiers have in BiGG, VMH, KEGG or MetaCyc, so a group may be only a fragment of its pathway.

1. Fatty acid  CoA ligase  hexadecanoate, EC 6.2.1.3
   ATP + CoA + Hexadecanoate (n-C16:0) => AMP + Palmitoyl-CoA (n-C16:0CoA) + Diphosphate  (cytosol)
   Genes: k141_380_15 or k141_627_18 or k141_699_3 or k141_758_4

2. Fatty acid  CoA ligase  hexadecenoate
   ATP + CoA + Hexadecenoate (n-C16:1) => AMP + Hexadecenoyl-CoA (n-C16:1CoA) + Diphosphate  (cytosol)
   Genes: k141_380_15 or k141_627_18 or k141_699_3 or k141_758_4

3. Fatty acid  CoA ligase  octadecanoate, EC 6.2.1.3
   ATP + CoA + Octadecanoate (n-C18:0) => AMP + Diphosphate + Stearoyl-CoA (n-C18:0CoA)  (cytosol)
   Genes: k141_380_15 or k141_627_18 or k141_699_3 or k141_758_4

4. Fatty acid  CoA ligase  octadecenoate
   ATP + CoA + Octadecenoate (n-C18:1) => AMP + Octadecenoyl-CoA (n-C18:1CoA) + Diphosphate  (cytosol)
   Genes: k141_380_15 or k141_627_18 or k141_699_3 or k141_758_4

5. Fatty-acid--CoA ligase
   ATP + CoA + Vaccenic acid => AMP + Diphosphate + Vaccenyl coenzyme A  (cytosol)
   Genes: k141_380_15 or k141_627_18 or k141_758_4

6. Linoleic acid:CoA ligase (AMP-forming), EC 6.2.1.3
   ATP + CoA + Linoleic acid (all cis C18:2) n-6 => AMP + Linoleic coenzyme A + Diphosphate  (cytosol)
   Genes: k141_380_15 or k141_627_18 or k141_699_3 or k141_758_4

7. Fatty-acid--CoA ligase (octanoate), EC 6.2.1.3
   ATP + CoA + Octanoate (n-C8:0) => AMP + Octanoyl-CoA (n-C8:0CoA) + Diphosphate  (cytosol)
   Genes: k141_380_15 or k141_627_18 or k141_699_3 or k141_758_4

Genes: k141_380_15, k141_627_18, k141_699_3, k141_758_4

Subsystem: Fatty acid activation